One subsystem of pfal (Chenmengpin/computational-biology), a genome-scale metabolic model of Plasmodium falciparum 3D7: 10 reactions and 1 gene.

reaction | equation | compartment | EC | gene rule | PMID
2-keto-4-methylthiobutyrate transamination | 2-keto-4-methylthiobutyrate + L-Tyrosine → 3-(4-Hydroxyphenyl)pyruvate + L-Methionine | cytosol | - | AspAT [PF3D7_0204500] | -
tyrosine transaminase | 2-Oxoglutarate + L-Tyrosine ⇌ 3-(4-Hydroxyphenyl)pyruvate + L-Glutamate | cytosol | 2.6.1.1, 2.6.1.5, 2.6.1.57 | AspAT [PF3D7_0204500] | -
Asparagine transaminase | 2-Oxoglutarate + L-Asparagine ⇌ alpha-ketosuccinamate + L-Glutamate | cytosol | - | AspAT [PF3D7_0204500] | -
aspartate transaminase | 2-Oxoglutarate + L-Aspartate ⇌ L-Glutamate + Oxaloacetate | cytosol | 2.6.1.1 | AspAT [PF3D7_0204500] | -
phenylalanine transaminase | 2-Oxoglutarate + L-Phenylalanine ⇌ L-Glutamate + Phenylpyruvate | cytosol | 2.6.1.1, 2.6.1.5, 2.6.1.57 | AspAT [PF3D7_0204500] | -
tryptophan transaminase | 2-Oxoglutarate + L-Tryptophan ⇌ L-Glutamate + Indolepyruvate | cytosol | 2.6.1.27 | AspAT [PF3D7_0204500] | -
2-keto-4-methylthiobutyrate transamination | 2-keto-4-methylthiobutyrate + L-Glutamate → 2-Oxoglutarate + L-Methionine | cytosol | 2.6.1.5, 2.6.1.57 | AspAT [PF3D7_0204500] | -
2-keto-4-methylthiobutyrate transamination | 2-keto-4-methylthiobutyrate + L-Phenylalanine → L-Methionine + Phenylpyruvate | cytosol | - | AspAT [PF3D7_0204500] | -
2-keto-4-methylthiobutyrate transamination | 2-keto-4-methylthiobutyrate + L-Tryptophan → Indolepyruvate + L-Methionine | cytosol | - | AspAT [PF3D7_0204500] | -
2-keto-4-methylthiobutyrate  transamination | 2-keto-4-methylthiobutyrate + L-Histidine → Imidazolepyruvate + L-Methionine | cytosol | - | AspAT [PF3D7_0204500] | -

Subsystem: Amino Acid Metabolism;Phenylalanine and Tyrosine metabolism;Pyridoxal phosphate (Vitamin B6) metabolism;Glutamate metabolism;Pyruvate metabolism;Asparagine and Aspartate metabolism